1828556.0 (lanl/friendlyNets), a genome-scale metabolic model of Butyricicoccus sp. N54.MGS-46: subsystems with one or two reactions
The model file names no subsystems; reactions are grouped by the subsystem or pathway that their identifiers have in BiGG, VMH, KEGG or MetaCyc, so a group may be only a fragment of its pathway.

Benzoate degradation
1. (S)-3-Hydroxybutanoyl-CoA:NADP+ oxidoreductase, EC 1.1.1.157
   NADP + (S)-3-Hydroxybutyryl-CoA <=> NADPH + Acetoacetyl-CoA + H+  (cytosol)
   Genes: WP_117492169.1

S-adenosyl-L-methionine cycle I
1. S-ribosylhomocysteine lyase, EC 4.4.1.21
   S-Ribosylhomocysteine => Homocysteine + 4-5-dihydroxy-2-3-pentanedione  (cytosol)
   Genes: WP_118479136.1

Pentose and glucuronate interconversions
1. L-ribulose-5-phosphate 4-epimerase, EC 5.1.3.4
   L-ribulose-5-phosphate <=> D-Xylulose5-phosphate  (cytosol)
   Genes: WP_110436230.1
2. D-Mannonate:NAD+ 5-oxidoreductase, EC 1.1.1.57
   D-Mannonate + NAD <=> D-Fructuronate + NADH + H+  (cytosol)
   Genes: WP_227109226.1

(aminomethyl)phosphonate degradation
1. diphosphate phosphohydrolase, EC 3.6.1.1
   H2O + PPi => 2 Phosphate + H+  (cytosol)
   Genes: WP_118480997.1 or WP_270478329.1 or WP_118479052.1

Taurine and hypotaurine metabolism
1. ATP:acetate phosphotransferase, EC 2.7.2.1, 2.7.2.15
   ATP + Acetate <=> Acetylphosphate + ADP  (cytosol)
   Genes: WP_270477187.1
2. acetyl-CoA:phosphate acetyltransferase, EC 2.3.1.8
   Phosphate + Acetyl-CoA <=> CoA + Acetylphosphate  (cytosol)
   Genes: WP_110436271.1

Fructose and mannose metabolism
1. ATP:D-fructose-1-phosphate 6-phosphotransferase, EC 2.7.1.56
   ATP + D-fructose-1-phosphate => ADP + H+ + D-fructose-1,6-bisphosphate  (cytosol)
   Genes: WP_270478317.1 or WP_161274655.1
2. D-Fructose 1-phosphate D-glyceraldehyde-3-phosphate-lyase, EC 4.1.2.13
   D-fructose-1-phosphate <=> D-Glyceraldehyde + Glycerone-phosphate  (cytosol)
   Genes: WP_118479436.1

poly(ribitol phosphate) wall teichoic acid biosynthesis I (B. subtilis)
1. UDP-N-acetyl-D-mannosamine:N-acetyl-beta-D-glucosaminyldiphosphoundecaprenol beta-1,4-N-acetylmannosaminyltransferase, EC 2.4.1.187
   UDP-N-acetyl-D-mannosamine + Undecaprenyl diphospho N-acetyl-glucosamine <=> N-Acetyl-beta-D-mannosaminyl-1,4-N-acetyl-D- glucosaminyldiphosphoundecaprenol + UDP  (cytosol)
   Genes: WP_117751751.1

Steroid hormone biosynthesis
1. Estrone 3-sulfate sulfohydrolase, EC 3.1.6.1, 3.1.6.2
   Estrone 3-sulfate + H2O <=> Sulfate + Estrone + H+  (cytosol)
   Genes: WP_118479082.1 or WP_118479084.1

L-lysine biosynthesis I
1. L-Aspartate-4-semialdehyde hydro-lyase (adding pyruvate and cyclizing), EC 4.2.1.52
   L-Aspartate4-semialdehyde + Pyruvate => Dihydrodipicolinate + 2 H2O + H+  (cytosol)
   Genes: WP_117750875.1

Aminobenzoate degradation
1. Acylamide aminohydrolase, EC 3.5.1.4
   Benzamide + H2O => Benzoate + NH3  (cytosol)
   Genes: WP_270477334.1

choline-O-sulfate degradation
1. Choline sulfate sulfohydrolase, EC 3.1.6.6
   Choline sulfate + H2O => Choline + Sulfate + H+  (cytosol)
   Genes: WP_118479094.1

Nitrogen metabolism
1. ammonia:NAD+ oxidoreductase, EC 1.7.1.10, 1.7.99.1
   H2O + NAD + NH3 <=> Hydroxylamine + NADH + 2 H+  (cytosol)
   Genes: WP_270478934.1 or WP_270478334.1
2. carbamate hydro-lyase, EC 3.5.1.110, 4.2.1.104
   Carbamate + 2 H+ => CO2 + NH3  (cytosol)

Inositol phosphate metabolism
1. 5-Deoxy-glucuranate isomerase, EC 5.3.1.-
   5-Deoxy glucuronic acid <=> DKH  (cytosol)
   Genes: WP_117555212.1 or WP_270476998.1
2. 2,4,6/3,5-Pentahydroxycyclohexanone hydro-lyase, EC 4.2.1.44
   2-Inosose => DKDI + H2O  (cytosol)
   Genes: WP_118360052.1 or WP_270478490.1 or WP_110436478.1 or WP_270479016.1 or WP_110436673.1 or WP_118478982.1

rubber biosynthesis
1. Farnesyl diphosphate:Isopentenyl diphosphate farnesyl cistransferase, EC 2.5.1.-
   Farnesyldiphosphate + Isopentenyldiphosphate => trans,trans,cis-Geranylgeranyl diphosphate + PPi + H+  (cytosol)
   Genes: WP_270476861.1

glycerol degradation V
1. Phosphoenolpyruvate:glycerone phosphotransferase, EC 2.7.1.121
   Glycerone + Phosphoenolpyruvate <=> Pyruvate + Glycerone-phosphate  (cytosol)
   Genes: WP_117489539.1 or WP_270418491.1

Glutathione metabolism
1. L-cysteinylglycine dipeptidase, EC 3.4.11.1, 3.4.11.2, 3.4.11.23
   Cys-Gly + H2O <=> Glycine + L-Cysteine  (cytosol)
   Genes: WP_118478048.1 or WP_270441268.1

ATP biosynthesis
1. F(1)-ATPase, EC 3.6.3.14, 7.1.2.2
   ADP [cytosol] + Phosphate [cytosol] + 4 H+ [extracellular space] <=> H2O [cytosol] + ATP [cytosol] + 3 H+ [cytosol]
   Genes: (WP_110436665.1 and (WP_119190336.1 or WP_118479581.1) and (WP_118479583.1 or WP_118480253.1) and (WP_118479579.1 or WP_110436669.1) and (WP_270478226.1 or WP_118479585.1)) or WP_242988059.1 or WP_118479591.1 or WP_117490611.1 or WP_110436420.1
2. coupling factors (F0, F1 and CF1), EC 3.6.3.14, 7.1.2.2
   ADP [cytosol] + Phosphate [cytosol] + 4 H+ [extracellular space] => H2O [cytosol] + ATP [cytosol] + 3 H+ [cytosol]

superpathway of methylglyoxal degradation
1. D-lactate dehydrogenase, EC 1.1.-.-, 1.1.2.4, 1.1.5.-
   D-Lactate + Ubiquinone-8 => Pyruvate + Ubiquinol-8  (cytosol)
   Genes: WP_118480188.1

ophiobolin F biosynthesis
1. geranylgeranyl-diphosphate:isopentenyl-diphosphate transtransferase, EC 2.5.1.81
   Geranylgeranyl diphosphate + Isopentenyldiphosphate => pendp + PPi + H+  (cytosol)
   Genes: WP_118479424.1

Sulfur metabolism
1. adenosine 3',5'-bisphosphate,sulfite:oxidized-thioredoxin oxidoreductase (3'-phosphoadenosine-5'-phosphosulfate -forming), EC 1.8.4.8
   3-phosphoadenylylsulfate + trdrd => Adenosine 3-5-bisphosphate + H+ + Sulfite + trdox  (cytosol)
   Genes: WP_118480767.1 or WP_116705145.1

enterobacterial common antigen biosynthesis
1. UDP-N-acetyl-D-glucosamine:undecaprenyl-phosphate N-acetyl-D-glucosamine phosphotransferase, EC 2.7.8.33
   UDP-N-acetylglucosamine + Undecaprenylphosphate <=> UMP + Undecaprenyl diphospho N-acetyl-glucosamine  (cytosol)
   Genes: WP_117491700.1

aerobic respiration I (cytochrome c)
1. fumarate reductase complex (i.e. FRD, involved in anaerobic respiration, repressed in aerobic respiration), EC 1.3.5.1, 1.3.99.1
   Succinate + Ubiquinone-8 <=> Fumarate + Ubiquinol-8  (cytosol)
   Genes: WP_118753573.1 or WP_270477471.1

Selenocompound metabolism
1. ATP:selenide, water phosphotransferase, EC 2.7.9.3
   Selenide + H2O + ATP => Selenophosphate + Phosphate + AMP + 2 H+  (cytosol)
   Genes: WP_270478604.1

Glycerolipid metabolism
1. ATP:glycerol 3-phosphotransferase, EC 2.7.1.30
   Glycerol + ATP => ADP + H+ + Glycerol-3-phosphate  (cytosol)
   Genes: WP_118479597.1
2. Glycerol:NAD+ oxidoreductase, EC 1.1.1.-, 1.1.1.1, 1.1.1.21
   NAD + Glycerol <=> NADH + H+ + D-Glyceraldehyde  (cytosol)
   Genes: WP_270476996.1 or WP_270478461.1 or WP_227600691.1

beta-Alanine metabolism
1. L-aspartate 1-carboxy-lyase (beta-alanine-forming), EC 4.1.1.11, 4.1.1.15
   L-Aspartate + H+ => beta-Alanine + CO2  (cytosol)
   Genes: WP_110435293.1
2. (R)-Pantoate:beta-alanine ligase (AMP-forming), EC 6.3.2.1
   ATP + beta-Alanine + Pantoate => PPi + AMP + 2 H+ + PAN  (cytosol)
   Genes: WP_118284686.1

long-chain fatty acid activation
1. acyl-coenzyme A ligase, EC 6.2.1.3
   ATP + CoA + ocdca => PPi + AMP + H+ + strcoa  (cytosol)
   Genes: WP_270477556.1 or WP_199667359.1
2. acyl-coenzyme A ligase, EC 6.2.1.3
   ATP + CoA + Myristic acid => PPi + AMP + H+ + Myristoyl-CoA  (cytosol)
   Genes: WP_270477556.1 or WP_199667359.1

Styrene degradation
1. AMID5, EC 3.5.1.4
   Acrylamide + H2O => Acrylate + NH3  (cytosol)
   Genes: WP_270477334.1

Lipopolysaccharide biosynthesis
1. (R)-3-Hydroxytetradecanoly-[acyl-carrier-protein]:UDP-N-acetyl-glucosamine 3-O-(3-hydroxytetradecanoyl)transferase, EC 2.3.1.129
   UDP-N-acetylglucosamine + H+ + HMA => UDP-3-O-(beta-hydroxymyristoyl)-N-acetylglucosamine + ACP  (cytosol)
   Genes: WP_110435152.1

9-decynoate biosynthesis
1. acyl-[acyl-carrier-protein] synthetase  (n-C10:0), EC 6.2.1.20
   Decanoate + ATP + ACP => PPi + AMP + H+ + Decanoyl-ACP  (cytosol)
   Genes: WP_110435152.1

sedoheptulose bisphosphate bypass
1. ATP:Sedoheptulose 7-phosphate 1-phosphotransferase, EC 2.7.1.11
   ATP + Sedoheptulose7-phosphate => ADP + H+ + Sedoheptulose 1,7-bisphosphate  (cytosol)
   Genes: WP_118479472.1 or WP_118478136.1

thiamine diphosphate biosynthesis I (E. coli)
1. thiamin phosphate synthase, EC 2.5.1.3
   (2R,5Z)-4-methyl-5-[2-(phosphonatooxy)ethylidene]-2,5-dihydro-1,3-thiazole-2-carboxylate + 2 H+ + 4-Amino-2-methyl-5-diphosphomethylpyrimidine => CO2 + PPi + Thiamine phosphate  (cytosol)
   Genes: WP_270477336.1

base-degraded thiamine salvage
1. 4-amino-5-aminomethyl-2-methylpyrimidine aminohydrolase, EC 3.5.99.2
   (4-amino-2-methylpyrimidin-5-yl)methanaminium + H2O + H+ <=> NH3 + Toxopyrimidine  (cytosol)
   Genes: WP_270417902.1

thiazole biosynthesis II (aerobic bacteria)
1. ATP:[ThiS] adenylyltransferase, EC 2.7.7.73, 2.7.7.M15
   Adenylated-ThiS-Proteins + PPi => ATP + C-terminal Gly-Gly residue  (cytosol)
   Genes: WP_117751049.1
2. thiazole synthase, EC 2.8.1.10
   C-terminal Gly-Gly residue + 2 H2O + H+ + (2R,5Z)-4-methyl-5-[2-(phosphonatooxy)ethylidene]-2,5-dihydro-1,3-thiazole-2-carboxylate => Iminoglycine + C-terminal Gly-NH-CH(2)-C(O)SH residue + 1-deoxy-D-xylulose5-phosphate  (cytosol)
   Genes: WP_116704713.1

thiazole biosynthesis I (facultative anaerobic bacteria)
1. rxn42709_c0, EC 4.1.99.19
   NADPH + S-Adenosyl-L-methionine + L-Tyrosine <=> p-Cresol + NADP + L-Methionine + 5'-Deoxyadenosine + Iminoglycine  (cytosol)
   Genes: WP_270477304.1

S-methyl-5'-thioadenosine degradation III
1. S-methyl-5'-thioadenosine amidohydrolase, EC 3.5.4.31
   H2O + H+ + 5-Methylthioadenosine => 5'-Deoxy-5'-methylthioinosine + NH3  (cytosol)
   Genes: WP_118478928.1 or WP_118478928.1

methylerythritol phosphate pathway I
1. rxn43581_c0, EC 1.17.7.3
   Oxidized-flavodoxins + H2O + 1-Hydroxy-2-methyl-2-butenyl 4-diphosphate <=> Reduced-flavodoxins + 2 H+ + 2-C-methyl-D-erythritol2-4-cyclodiphosphate  (cytosol)
   Genes: WP_270476858.1

glycogen degradation I
1. maltodextrin phosphorylase, EC 2.4.1.1
   Phosphate + Maltotetraose => Glucose-1-phosphate + Amylotriose  (cytosol)
   Genes: WP_270477256.1

Lysine degradation
1. 6-Amino-2-oxohexanoate cyclation
   2-Oxo-6-aminocaproate => delta1-Piperideine-2-carboxylate + H2O + H+  (cytosol)

L-lysine degradation VII
1. RXN-8243
   H2O2 + 2-Oxo-6-aminocaproate => 5-Aminopentanoate + H2O + CO2  (cytosol)

trehalose biosynthesis I
1. UDPglucose:D-glucose-6-phosphate 1-alpha-D-glucosyltransferase, EC 2.4.1.15
   UDP + Trehalose 6-phosphate => UDP-glucose + D-glucose-6-phosphate  (cytosol)

Tyrosine metabolism
1. L-tyrosine:pyruvate aminotransferase, EC 2.6.1.58
   Pyruvate + L-Tyrosine => L-Alanine + p-hydroxyphenylpyruvate  (cytosol)

mixed acid fermentation
1. phosphate:oxaloacetate carboxy-lyase (phosphorylating), EC 4.1.1.31
   Phosphate + Oxaloacetate => Phosphoenolpyruvate + H2CO3  (cytosol)